Pathway: Pyrimidine metabolism - Afipia carboxidovorans OM5 (Goettingen)
KEGG pathway ocg00240
Organism: Afipia carboxidovorans OM5 (Goettingen) (Prokaryotes > Bacteria > Alphaproteobacteria > Afipia)
Genes are placed on KEGG's reference pathway by orthology. The organism may not use every step.
Class: Metabolism > Nucleotide metabolism

## Pyrimidine deoxyribonucleotide biosynthesis, UDP => dTTP (module M00938, complete in this genome)
1. UDP => dUDP. dUDP + Thioredoxin disulfide + H2O <=> Thioredoxin + UDP (R02018, EC 1.17.4.1). Catalysed by ribonucleoside-diphosphate reductase alpha chain: nrdJ (OCA5_c13090), nrdA (OCA5_c13200); ribonucleoside-diphosphate reductase beta chain: nrdB (OCA5_c13190).
2. dUDP <=> dUTP. ATP + dUDP <=> ADP + dUTP (R02331, EC 2.7.4.6). Catalysed by nucleoside-diphosphate kinase: ndk (OCA5_c16950).
3. dUTP => dUMP. dUTP + H2O <=> dUMP + Diphosphate (R02100, EC 3.6.1.23). Catalysed by dUTP diphosphatase: dut (OCA5_c00460).
4. dUMP => dTMP. dUMP + 5,10-Methylenetetrahydrofolate <=> Dihydrofolate + dTMP (R02101, EC 2.1.1.45). Catalysed by thymidylate synthase: thyA (OCA5_c26960).
5. dTMP => dTDP. ATP + dTMP <=> ADP + dTDP (R02094, EC 2.7.4.9). Catalysed by dTMP kinase: tmk (OCA5_c19020).
6. dTDP <=> dTTP. ATP + dTDP <=> ADP + dTTP (R02093, EC 2.7.4.6). Catalysed by nucleoside-diphosphate kinase: ndk.

## Pyrimidine ribonucleotide biosynthesis, UMP => UDP/UTP,CDP/CTP (module M00052, complete in this genome)
1. UMP <=> UDP. ATP + UMP <=> ADP + UDP (R00158, EC 2.7.4.22). Catalysed by uridylate kinase: pyrH (OCA5_c20660).
2. UDP <=> UTP. ATP + UDP <=> ADP + UTP (R00156, EC 2.7.4.6). Catalysed by nucleoside-diphosphate kinase: ndk.
3. UTP => CTP. ATP + UTP + Ammonia <=> ADP + Orthophosphate + CTP (R00571, EC 6.3.4.2). Catalysed by CTP synthase: pyrG (OCA5_c17340). Alternatively: ATP + UTP + L-Glutamine + H2O <=> ADP + Orthophosphate + CTP + L-Glutamate (R00573, EC 6.3.4.2). Catalysed by CTP synthase: pyrG.
4. CTP <=> CDP. ATP + CDP <=> ADP + CTP (R00570, EC 2.7.4.6). Catalysed by nucleoside-diphosphate kinase: ndk.

## Deoxyribonucleotide biosynthesis, ADP/GDP/CDP/UDP => dATP/dGTP/dCTP/dUTP (module M00053, complete in this genome)
1. ADP => dADP. dADP + Thioredoxin disulfide + H2O <=> Thioredoxin + ADP (R02017, EC 1.17.4.1). Catalysed by ribonucleoside-diphosphate reductase alpha chain: nrdJ, nrdA; ribonucleoside-diphosphate reductase beta chain: nrdB.
2. dADP => dATP. ATP + dADP <=> ADP + dATP (R01137, EC 2.7.4.6). Catalysed by nucleoside-diphosphate kinase: ndk.
3. New starting compound: GDP => dGDP. dGDP + Thioredoxin disulfide + H2O <=> GDP + Thioredoxin (R02019, EC 1.17.4.1). Catalysed by ribonucleoside-diphosphate reductase alpha chain: nrdJ, nrdA; ribonucleoside-diphosphate reductase beta chain: nrdB.
4. dGDP => dGTP. ATP + dGDP <=> ADP + dGTP (R01857, EC 2.7.4.6). Catalysed by nucleoside-diphosphate kinase: ndk.
5. New starting compound: CDP => dCDP. dCDP + Thioredoxin disulfide + H2O <=> Thioredoxin + CDP (R02024, EC 1.17.4.1). Catalysed by ribonucleoside-diphosphate reductase alpha chain: nrdJ, nrdA; ribonucleoside-diphosphate reductase beta chain: nrdB.
6. dCDP <=> dCTP. ATP + dCDP <=> ADP + dCTP (R02326, EC 2.7.4.6). Catalysed by nucleoside-diphosphate kinase: ndk.
7. New starting compound: UDP => dUDP. Reaction R02018 (nrdJ, nrdA, nrdB), as in step 1 of module M00938.
8. dUDP <=> dUTP. Reaction R02331 (ndk), as in step 2 of module M00938.

## De novo pyrimidine biosynthesis, glutamine (+ PRPP) => UMP (module M00051, partly present)
1. L-Glutamine => Carbamoyl phosphate. 2 ATP + L-Glutamine + HCO3- + H2O <=> 2 ADP + Orthophosphate + L-Glutamate + Carbamoyl phosphate (R00575, EC 6.3.5.5). Catalysed by carbamoyl-phosphate synthase large subunit: carB (OCA5_c28350); carbamoyl-phosphate synthase small subunit: carA (OCA5_c28320).
2. Carbamoyl phosphate => N-Carbamoyl-L-aspartate. Carbamoyl phosphate + L-Aspartate <=> Orthophosphate + N-Carbamoyl-L-aspartate (R01397, EC 2.1.3.2). Catalysed by aspartate carbamoyltransferase catalytic subunit: pyrB (OCA5_c22210).
3. N-Carbamoyl-L-aspartate <=> (S)-Dihydroorotate. (S)-Dihydroorotate + H2O <=> N-Carbamoyl-L-aspartate (R01993, EC 3.5.2.3). Catalysed by dihydroorotase: pyrC1 (OCA5_c11510), pyrC2 (OCA5_c22220).
4. (S)-Dihydroorotate <=> Orotate. (S)-Dihydroorotate + Quinone <=> Orotate + Hydroquinone (R01868, EC 1.3.5.2). Catalysed by dihydroorotate dehydrogenase: pyrD (OCA5_c32750).
5. Orotate + 5-Phospho-alpha-D-ribose 1-diphosphate <=> Orotidine 5'-phosphate. Orotidine 5'-phosphate + Diphosphate <=> Orotate + 5-Phospho-alpha-D-ribose 1-diphosphate (R01870, EC 2.4.2.10). Catalysed by orotate phosphoribosyltransferase: pyrE (OCA5_c05740).
6. Orotidine 5'-phosphate => UMP. Orotidine 5'-phosphate <=> UMP + CO2 (R00965, EC 4.1.1.23). Catalysed by orotidine-5'-phosphate decarboxylase: pyrF (OCA5_c01100).

## Further reactions
3-Ureidopropionate => beta-Alanine. 3-Ureidopropionate + H2O <=> beta-Alanine + CO2 + Ammonia (R00905, EC 3.5.1.6). Catalysed by beta-ureidopropionase / N-carbamoyl-L-amino-acid hydrolase: amaB (OCA5_c13690).
(R)-3-Ureidoisobutyrate => (R)-3-Amino-2-methylpropanoate. (R)-3-Ureidoisobutyrate + H2O <=> (R)-3-Amino-2-methylpropanoate + CO2 + Ammonia (R04666, EC 3.5.1.6). Catalysed by beta-ureidopropionase / N-carbamoyl-L-amino-acid hydrolase: amaB.
UMP => Uridine. UMP + H2O <=> Uridine + Orthophosphate (R00963, EC 3.1.3.5). Catalysed by 5'/3'-nucleotidase: surE (OCA5_c17690).
dUMP => dUDP. ATP + dUMP <=> ADP + dUDP (R02098, EC 2.7.4.9). Catalysed by dTMP kinase: tmk.
dUMP => Deoxyuridine. dUMP + H2O <=> Deoxyuridine + Orthophosphate (R02102, EC 3.1.3.5, 3.1.3.89). Catalysed by 5'/3'-nucleotidase: surE; 5'-nucleotidase: OCA5_c11480.
dTMP => Thymidine. dTMP + H2O <=> Thymidine + Orthophosphate (R01569, EC 3.1.3.5, 3.1.3.89). Catalysed by 5'/3'-nucleotidase: surE; 5'-nucleotidase: OCA5_c11480.
dTTP => dTMP. dTTP + H2O <=> dTMP + Diphosphate (R11323, EC 3.6.1.9, 3.6.1.-). Catalysed by nucleoside triphosphate diphosphatase: mazG (OCA5_c19260); nucleoside triphosphate pyrophosphatase: OCA5_c01450, OCA5_c32170.
UTP => UMP. UTP + H2O <=> UMP + Diphosphate (R00662, EC 3.6.1.9, 3.6.1.-). Catalysed by nucleoside triphosphate diphosphatase: mazG; nucleoside triphosphate pyrophosphatase: OCA5_c01450, OCA5_c32170.
CTP => CMP. CTP + H2O <=> CMP + Diphosphate (R00515, EC 3.6.1.9, 3.6.1.-). Catalysed by nucleoside triphosphate diphosphatase: mazG; nucleoside triphosphate pyrophosphatase: OCA5_c01450, OCA5_c32170.
Cytosine => Uracil. Cytosine + H2O <=> Uracil + Ammonia (R00974, EC 3.5.4.1). Catalysed by cytosine/creatinine deaminase: codA (OCA5_c33190).
CMP => Cytidine. CMP + H2O <=> Cytidine + Orthophosphate (R00511, EC 3.1.3.5). Catalysed by 5'/3'-nucleotidase: surE.
CMP <=> CDP. ATP + CMP <=> ADP + CDP (R00512, EC 2.7.4.25). Catalysed by CMP/dCMP kinase: cmk (OCA5_c00630).
dCMP => Deoxycytidine. dCMP + H2O <=> Deoxycytidine + Orthophosphate (R01664, EC 3.1.3.5, 3.1.3.89). Catalysed by 5'/3'-nucleotidase: surE; 5'-nucleotidase: OCA5_c11480.
dCMP <=> dCDP. ATP + dCMP <=> ADP + dCDP (R01665, EC 2.7.4.25). Catalysed by CMP/dCMP kinase: cmk.
2'-Deoxy-5-hydroxymethylcytidine-5'-diphosphate => 2'-Deoxy-5-hydroxymethylcytidine-5'-triphosphate. 2'-Deoxy-5-hydroxymethylcytidine-5'-diphosphate + ATP <=> 2'-Deoxy-5-hydroxymethylcytidine-5'-triphosphate + ADP (R00139, EC 2.7.4.6). Catalysed by nucleoside-diphosphate kinase: ndk.
dCTP => dUTP. dCTP + H2O <=> dUTP + Ammonia (R02325, EC 3.5.4.13). Catalysed by dCTP deaminase: OCA5_c32860.
5-Methylcytosine => Thymine. 5-Methylcytosine + H2O <=> Thymine + Ammonia (R01411, EC 3.5.4.1). Catalysed by cytosine/creatinine deaminase: codA.
2',3'-Cyclic UMP => 3'-UMP. 2',3'-Cyclic UMP + H2O <=> 3'-UMP (R03538, EC 3.1.4.16). Catalysed by 2',3'-cyclic-nucleotide 2'-phosphodiesterase: OCA5_c08110.
3'-UMP => Uridine. 3'-UMP + H2O <=> Uridine + Orthophosphate (R01877, EC 3.1.3.6). Catalysed by 5'/3'-nucleotidase: surE.
2',3'-Cyclic CMP => 3'-CMP. 2',3'-Cyclic CMP + H2O <=> 3'-CMP (R03929, EC 3.1.4.16). Catalysed by 2',3'-cyclic-nucleotide 2'-phosphodiesterase: OCA5_c08110.
3'-CMP => Cytidine. 3'-CMP + H2O <=> Cytidine + Orthophosphate (R02370, EC 3.1.3.6). Catalysed by 5'/3'-nucleotidase: surE.

## Modules complete in this genome
Pyrimidine ribonucleotide biosynthesis, UMP => UDP/UTP,CDP/CTP (M00052)
Deoxyribonucleotide biosynthesis, ADP/GDP/CDP/UDP => dATP/dGTP/dCTP/dUTP (M00053)
Pyrimidine deoxyribonucleotide biosynthesis, UDP => dTTP (M00938)
